Porphyrin metabolism - Salmonella enterica subsp. enterica serovar Heidelberg SL476
KEGG pathway seh00860
Organism: Salmonella enterica subsp. enterica serovar Heidelberg SL476 (Prokaryotes > Bacteria > Enterobacteria > Salmonella)
Derived from the reference map by orthology, which does not show that the pathway is active here.
Class: Metabolism > Metabolism of cofactors and vitamins

Porphyrins are a group of chemical compounds with the backbone ring structure consisting of four linked pyrrole units. Metal complexes of porphyrins, as well as those of corrinoids with the one-carbon shorter ring structure, play important biological roles. They include iron-containing heme, magnesium-containing chlorophyll, nickel-containing coenzyme F430 and cobalt-containing cobamide (such as vitamin B12 coenzyme) as shown in this map.

## Heme biosynthesis, plants and bacteria, glutamate => heme (module M00121, complete in this genome)
Step 1: L-Glutamate => L-Glutamyl-tRNA(Glu). tRNA(Glu) + L-Glutamate + ATP <=> L-Glutamyl-tRNA(Glu) + Diphosphate + AMP (R05578, EC 6.1.1.17). Catalysed by glutamyl-tRNA synthetase: gltX (SeHA_C2673).
Step 2: L-Glutamyl-tRNA(Glu) => (S)-4-Amino-5-oxopentanoate. L-Glutamyl-tRNA(Glu) + NADPH + H+ <=> (S)-4-Amino-5-oxopentanoate + tRNA(Glu) + NADP+ (R04109, EC 1.2.1.70). Catalysed by glutamyl-tRNA reductase: hemA (SeHA_C1972).
Step 3: (S)-4-Amino-5-oxopentanoate => 5-Aminolevulinate. 5-Aminolevulinate <=> (S)-4-Amino-5-oxopentanoate (R02272, EC 5.4.3.8). Catalysed by glutamate-1-semialdehyde 2,1-aminomutase: hemL (SeHA_C0239).
Step 4: 5-Aminolevulinate => Porphobilinogen. 2 5-Aminolevulinate <=> Porphobilinogen + 2 H2O (R00036, EC 4.2.1.24). Catalysed by porphobilinogen synthase: hemB (SeHA_C0466).
Step 5: Porphobilinogen => Hydroxymethylbilane. 4 Porphobilinogen + H2O <=> Hydroxymethylbilane + 4 Ammonia (R00084, EC 2.5.1.61). Catalysed by hydroxymethylbilane synthase: hemC (SeHA_C4268).
Step 6: Hydroxymethylbilane => Uroporphyrinogen III. Hydroxymethylbilane <=> Uroporphyrinogen III + H2O (R03165, EC 4.2.1.75). Catalysed by uroporphyrinogen-III synthase: hemD (SeHA_C4267).
Step 7: Uroporphyrinogen III => Coproporphyrinogen III. Uroporphyrinogen III <=> Coproporphyrinogen III + 4 CO2 (R03197, EC 4.1.1.37). Catalysed by uroporphyrinogen decarboxylase: hemE (SeHA_C4498).
Step 8: Coproporphyrinogen III => Protoporphyrinogen IX. Coproporphyrinogen III + Oxygen <=> Protoporphyrinogen IX + 2 CO2 + 2 H2O (R03220, EC 1.3.3.3). Catalysed by coproporphyrinogen III oxidase: hemF (SeHA_C2711). Alternatively: Coproporphyrinogen III + 2 S-Adenosyl-L-methionine <=> Protoporphyrinogen IX + 2 CO2 + 2 L-Methionine + 2 5'-Deoxyadenosine (R06895, EC 1.3.98.3). Catalysed by oxygen-independent coproporphyrinogen III oxidase: hemN (SeHA_C4332).
Step 9: Protoporphyrinogen IX => Protoporphyrin. Protoporphyrinogen IX + 3 Quinone <=> Protoporphyrin + 3 Hydroquinone (R09489, EC 1.3.5.3). Catalysed by menaquinone-dependent protoporphyrinogen oxidase: hemG (SeHA_C4313).
Step 10: Protoporphyrin => Heme. Protoporphyrin + Fe2+ <=> Heme + 2 H+ (R00310, EC 4.98.1.1). Catalysed by protoporphyrin/coproporphyrin ferrochelatase: hemH (SeHA_C0595).

## Cobalamin biosynthesis, cobyrinate a,c-diamide => cobalamin (module M00122, complete in this genome)
Step 1: Cob(II)yrinate a,c diamide => Adenosyl cobyrinate a,c diamide. 2 ATP + 2 Cob(II)yrinate a,c diamide + [Reduced NADPH---hemoprotein reductase] <=> 2 Triphosphate + 2 Adenosyl cobyrinate a,c diamide + [Oxidized NADPH---hemoprotein reductase] (R12184, EC 2.5.1.17). Catalysed by cob(I)alamin adenosyltransferase: cobO (SeHA_C1908).
Step 2: Adenosyl cobyrinate a,c diamide => Adenosyl cobyrinate hexaamide. Adenosyl cobyrinate a,c diamide + 4 L-Glutamine + 4 ATP + 4 H2O <=> Adenosyl cobyrinate hexaamide + 4 L-Glutamate + 4 Orthophosphate + 4 ADP (R05225, EC 6.3.5.10). Catalysed by adenosylcobyric acid synthase: cobQ (SeHA_C2241).
Step 3: Adenosyl cobyrinate hexaamide => Adenosyl cobinamide. ATP + Adenosyl cobyrinate hexaamide + (R)-1-Aminopropan-2-ol <=> ADP + Orthophosphate + Adenosyl cobinamide (R07302, EC 6.3.1.10). Catalysed by adenosylcobinamide-phosphate synthase: cobD (SeHA_C2256).
Step 4: Adenosyl cobinamide => Adenosyl cobinamide phosphate. Adenosyl cobinamide + ATP <=> Adenosyl cobinamide phosphate + ADP (R05221, EC 2.7.1.156). Catalysed by adenosylcobinamide kinase / adenosylcobinamide-phosphate guanylyltransferase: SeHA_C2240. Alternatively: Adenosyl cobinamide + GTP <=> Adenosyl cobinamide phosphate + GDP (R06558, EC 2.7.1.156). Catalysed by adenosylcobinamide kinase / adenosylcobinamide-phosphate guanylyltransferase: SeHA_C2240.
Alternative to steps 3-4: Adenosyl cobyrinate hexaamide => Adenosyl cobinamide phosphate. Adenosyl cobyrinate hexaamide + D-1-Aminopropan-2-ol O-phosphate + ATP <=> Adenosyl cobinamide phosphate + ADP + Orthophosphate (R06529, EC 6.3.1.10). Catalysed by adenosylcobinamide-phosphate synthase: cobD.
Step 5: Adenosyl cobinamide phosphate => Adenosine-GDP-cobinamide. Adenosyl cobinamide phosphate + GTP <=> Adenosine-GDP-cobinamide + Diphosphate (R05222, EC 2.7.7.62). Catalysed by adenosylcobinamide kinase / adenosylcobinamide-phosphate guanylyltransferase: SeHA_C2240.
Step 6: New starting compound: Dimethylbenzimidazole => N1-(5-Phospho-alpha-D-ribosyl)-5,6-dimethylbenzimidazole. Nicotinate D-ribonucleotide + Dimethylbenzimidazole <=> Nicotinate + N1-(5-Phospho-alpha-D-ribosyl)-5,6-dimethylbenzimidazole + H+ (R04148, EC 2.4.2.21). Catalysed by nicotinate-nucleotide--dimethylbenzimidazole phosphoribosyltransferase: cobT (SeHA_C2238).
Step 7: N1-(5-Phospho-alpha-D-ribosyl)-5,6-dimethylbenzimidazole => alpha-Ribazole. N1-(5-Phospho-alpha-D-ribosyl)-5,6-dimethylbenzimidazole + H2O <=> alpha-Ribazole + Orthophosphate (R04594, EC 3.1.3.73). Catalysed by alpha-ribazole phosphatase: cobC (SeHA_C0759).
Step 8: Adenosine-GDP-cobinamide + alpha-Ribazole => Cobamide coenzyme. Cobamide coenzyme + GMP <=> Adenosine-GDP-cobinamide + alpha-Ribazole (R05223, EC 2.7.8.26). Catalysed by adenosylcobinamide-GDP ribazoletransferase: cobS (SeHA_C2239).

## Siroheme biosynthesis, glutamyl-tRNA => siroheme (module M00846, complete in this genome)
Step 1: L-Glutamyl-tRNA(Glu) => (S)-4-Amino-5-oxopentanoate. Reaction R04109 (hemA), as in step 2 of module M00121.
Step 2: (S)-4-Amino-5-oxopentanoate => 5-Aminolevulinate. Reaction R02272 (hemL), as in step 3 of module M00121.
Step 3: 5-Aminolevulinate => Porphobilinogen. Reaction R00036 (hemB), as in step 4 of module M00121.
Step 4: Porphobilinogen => Hydroxymethylbilane. Reaction R00084 (hemC), as in step 5 of module M00121.
Step 5: Hydroxymethylbilane => Uroporphyrinogen III. Reaction R03165 (hemD), as in step 6 of module M00121.
Step 6: Uroporphyrinogen III => Precorrin 2. 2 S-Adenosyl-L-methionine + Uroporphyrinogen III <=> 2 S-Adenosyl-L-homocysteine + Precorrin 2 (R03194, EC 2.1.1.107). Catalysed by uroporphyrin-III C-methyltransferase / precorrin-2 dehydrogenase / sirohydrochlorin ferrochelatase: SeHA_C3784; uroporphyrin-III C-methyltransferase: SeHA_C4266.
Step 7: Precorrin 2 => Sirohydrochlorin. Precorrin 2 + NAD+ <=> Sirohydrochlorin + NADH + H+ (R03947, EC 1.3.1.76). Catalysed by uroporphyrin-III C-methyltransferase / precorrin-2 dehydrogenase / sirohydrochlorin ferrochelatase: SeHA_C3784.
Step 8: Sirohydrochlorin => Siroheme. Siroheme + 2 H+ <=> Fe2+ + Sirohydrochlorin (R02864, EC 4.99.1.4). Catalysed by uroporphyrin-III C-methyltransferase / precorrin-2 dehydrogenase / sirohydrochlorin ferrochelatase: SeHA_C3784.

## Cobalamin biosynthesis, anaerobic, uroporphyrinogen III => sirohydrochlorin => cobyrinate a,c-diamide (module M00924, partly present)
Step 1: Uroporphyrinogen III => Precorrin 2. Reaction R03194 (SeHA_C3784, SeHA_C4266), as in step 6 of module M00846.
Step 2: Precorrin 2 => Sirohydrochlorin. Reaction R03947 (SeHA_C3784), as in step 7 of module M00846.
Step 3: Sirohydrochlorin => Cobalt-sirohydrochlorin. Sirohydrochlorin + Cobalt ion <=> Cobalt-sirohydrochlorin + 2 H+ (R05807, EC 4.99.1.3). Catalysed by sirohydrochlorin cobaltochelatase: SeHA_C2247.
Step 4: Cobalt-sirohydrochlorin => Cobalt-factor III. Cobalt-sirohydrochlorin + S-Adenosyl-L-methionine <=> Cobalt-factor III + S-Adenosyl-L-homocysteine (R05808, EC 2.1.1.151). Catalysed by precorrin-2/cobalt-factor-2 C20-methyltransferase: cobI (SeHA_C2246).
Step 5: Cobalt-factor III => Cobalt-precorrin 4. S-Adenosyl-L-methionine + Cobalt-factor III + Reduced acceptor <=> S-Adenosyl-L-homocysteine + Cobalt-precorrin 4 + Acceptor (R11580, EC 2.1.1.272). Catalysed by precorrin-3B C17-methyltransferase / cobalt-factor III methyltransferase: cobJ (SeHA_C2249).
Step 6: Cobalt-precorrin 4 => Cobalt-precorrin 5A. Cobalt-precorrin 4 + S-Adenosyl-L-methionine <=> Cobalt-precorrin 5A + S-Adenosyl-L-homocysteine (R05810, EC 2.1.1.271). Catalysed by precorrin-4/cobalt-precorrin-4 C11-methyltransferase: cobM (SeHA_C2251).
Step 7: Cobalt-precorrin 5A => Cobalt-precorrin 5B. Cobalt-precorrin 5A + H2O <=> Cobalt-precorrin 5B + Acetaldehyde (R07772, EC 3.7.1.12). Catalysed by cobalt-precorrin 5A hydrolase: SeHA_C2250.
Step 8: Cobalt-precorrin 5B => Cobalt-precorrin 6. Cobalt-precorrin 5B + S-Adenosyl-L-methionine <=> Cobalt-precorrin 6 + S-Adenosyl-L-homocysteine (R07773, EC 2.1.1.195). Catalysed by cobalt-precorrin-5B (C1)-methyltransferase: cbiD (SeHA_C2254).
Step 9: Cobalt-precorrin 6 => Cobalt-dihydro-precorrin 6. Cobalt-precorrin 6 + NADH + H+ <=> Cobalt-dihydro-precorrin 6 + NAD+ (R05812, EC 1.3.1.106). Catalysed by precorrin-6A/cobalt-precorrin-6A reductase: cobK (SeHA_C2248).
Step 10: Cobalt-dihydro-precorrin 6 => Cobalt-precorrin 7. Cobalt-dihydro-precorrin 6 + S-Adenosyl-L-methionine <=> Cobalt-precorrin 7 + S-Adenosyl-L-homocysteine + CO2 (R07774, EC 2.1.1.196). Catalysed by cobalt-precorrin-6B (C15)-methyltransferase: SeHA_C2252.
Step 11: Cobalt-precorrin 7 => Cobalt-precorrin 8. Cobalt-precorrin 7 + S-Adenosyl-L-methionine <=> Cobalt-precorrin 8 + S-Adenosyl-L-homocysteine (R07775, EC 2.1.1.289). Catalysed by cobalt-precorrin-7 (C5)-methyltransferase: cbiE (SeHA_C2253).
Step 12: Cobalt-precorrin 8 <=> Cobyrinate (R05814, EC 5.4.99.60). Catalysed by precorrin-8X/cobalt-precorrin-8 methylmutase: SeHA_C2255.
Step 13: Cobyrinate => Cob(II)yrinate a,c diamide. Cobyrinate + 2 L-Glutamine + 2 ATP + 2 H2O <=> Cob(II)yrinate a,c diamide + 2 L-Glutamate + 2 ADP + 2 Orthophosphate (R05815, EC 6.3.5.11). Catalysed by cobyrinic acid a,c-diamide synthase: cobB (SeHA_C2257).

## Cobalamin biosynthesis, aerobic, uroporphyrinogen III => precorrin 2 => cobyrinate a,c-diamide (module M00925, partly present)
Step 1: Uroporphyrinogen III => Precorrin 2. Reaction R03194 (SeHA_C3784, SeHA_C4266), as in step 6 of module M00846.
Step 2: Precorrin 2 => Precorrin 3A. S-Adenosyl-L-methionine + Precorrin 2 <=> S-Adenosyl-L-homocysteine + Precorrin 3A + H+ (R03948, EC 2.1.1.130). Catalysed by precorrin-2/cobalt-factor-2 C20-methyltransferase: cobI.
Step 3: Precorrin 3A => Precorrin 3B. Reaction R05217. No gene is listed for this step.
Step 4: Precorrin 3B => Precorrin 4. S-Adenosyl-L-methionine + Precorrin 3B <=> S-Adenosyl-L-homocysteine + Precorrin 4 (R05180, EC 2.1.1.131). Catalysed by precorrin-3B C17-methyltransferase / cobalt-factor III methyltransferase: cobJ.
Step 5: Precorrin 4 => Precorrin 5. S-Adenosyl-L-methionine + Precorrin 4 <=> S-Adenosyl-L-homocysteine + Precorrin 5 (R05181, EC 2.1.1.133). Catalysed by precorrin-4/cobalt-precorrin-4 C11-methyltransferase: cobM.
Step 6: Precorrin 5 => Precorrin 6X. Reaction R05219. No gene is listed for this step.
Step 7: Precorrin 6X => Precorrin 6Y. Precorrin 6Y + NADP+ <=> Precorrin 6X + NADPH + H+ (R05150, EC 1.3.1.54). Catalysed by precorrin-6A/cobalt-precorrin-6A reductase: cobK.
Step 8: Precorrin 6Y => Precorrin 8X. Reaction R05149. No gene is listed for this step.
Step 9: Precorrin 8X <=> Hydrogenobyrinate (R05177, EC 5.4.99.61). Catalysed by precorrin-8X/cobalt-precorrin-8 methylmutase: SeHA_C2255.
Step 10: Hydrogenobyrinate => Hydrogenobyrinate a,c diamide. Hydrogenobyrinate + 2 L-Glutamine + 2 ATP + 2 H2O <=> Hydrogenobyrinate a,c diamide + 2 Orthophosphate + 2 L-Glutamate + 2 ADP (R05224, EC 6.3.5.9). Catalysed by cobyrinic acid a,c-diamide synthase: cobB.
Step 11: Hydrogenobyrinate a,c diamide => Cob(II)yrinate a,c diamide. Reaction R05227. No gene is listed for this step.

## Further reactions
Coproporphyrin III => Fe-coproporphyrin III. Fe-coproporphyrin III + 2 H+ <=> Coproporphyrin III + Fe2+ (R11329, EC 4.99.1.9). Catalysed by protoporphyrin/coproporphyrin ferrochelatase: hemH.
Cob(I)yrinate a,c diamide => Adenosyl cobyrinate a,c diamide. Cob(I)yrinate a,c diamide + ATP <=> Adenosyl cobyrinate a,c diamide + Triphosphate (R05220, EC 2.5.1.17). Catalysed by cob(I)alamin adenosyltransferase: cobO.
Uroporphyrinogen I => Coproporphyrinogen I. Uroporphyrinogen I <=> Coproporphyrinogen I + 4 CO2 (R04972, EC 4.1.1.37). Catalysed by uroporphyrinogen decarboxylase: hemE.
Fe2+ => Fe3+. Oxygen + 4 Fe2+ + 4 H+ <=> 4 Fe3+ + 2 H2O (R00078, EC 1.16.3.1). Catalysed by bacterioferritin: bfr (SeHA_C3747).
Heme => Heme O. Heme + H2O + trans,trans-Farnesyl diphosphate <=> Heme O + Diphosphate (R07411, EC 2.5.1.141). Catalysed by heme o synthase: cyoE (SeHA_C0541).
Cob(I)alamin => Cobamide coenzyme. ATP + Cob(I)alamin <=> Triphosphate + Cobamide coenzyme (R01492, EC 2.5.1.154, 2.5.1.17). Catalysed by ethanolamine utilization cobalamin adenosyltransferase: eutT (SeHA_C2727); cob(I)alamin adenosyltransferase: cobO.
L-Threonine => L-Threonine O-3-phosphate. L-Threonine + ATP <=> L-Threonine O-3-phosphate + ADP (R06531, EC 2.7.1.177). Catalysed by L-threonine kinase: SeHA_C2281.
L-Threonine O-3-phosphate => D-1-Aminopropan-2-ol O-phosphate. L-Threonine O-3-phosphate <=> D-1-Aminopropan-2-ol O-phosphate + CO2 (R06530, EC 4.1.1.81). Catalysed by threonine-phosphate decarboxylase: cobD (SeHA_C0760).
Cobinamide => Adenosyl cobinamide. ATP + Cobinamide <=> Triphosphate + Adenosyl cobinamide (R07268, EC 2.5.1.17). Catalysed by cob(I)alamin adenosyltransferase: cobO.

## Modules complete in this genome
Heme biosynthesis, plants and bacteria, glutamate => heme (M00121)
Cobalamin biosynthesis, cobyrinate a,c-diamide => cobalamin (M00122)
Siroheme biosynthesis, glutamyl-tRNA => siroheme (M00846)
